One subsystem of metaCyc (sthiele/pyasp), a genome-scale metabolic model of an organism or community that the file does not name: 6 reactions.
The model file names no subsystems; reactions are grouped by the subsystem or pathway that their identifiers have in BiGG, VMH, KEGG or MetaCyc, so a group may be only a fragment of its pathway.

1. rxn11972
   dopaquinone: C9H9NO4 ⇌ H+: H + leucodopachrome: C9H8NO4  (CCO-CYTOSOL)

2. R08821
   H+: H + leucodopachrome: C9H8NO4 + betalamic acid: C9H7NO5 ⇌ betanidin: C18H14N2O8 + H2O: H2O  (CCO-CYTOSOL)

3. UDP-glucose:betanidin 5-O-beta-D-glucosyltransferase
   UDP-D-glucose: C15H24N2O17P2 + betanidin: C18H14N2O8 ⇌ H+: H + betanin: C24H24N2O13 + UDP: C9H11N2O12P2  (CCO-CYTOSOL)

4. R08820
   H+: H + cyclo-dopa 5-O-glucoside: C15H18NO9 + betalamic acid: C9H7NO5 ⇌ betanin: C24H24N2O13 + H2O: H2O  (CCO-CYTOSOL)

5. UDP-glucose:betanidin 6-O-beta-D-glucosyltransferase
   UDP-D-glucose: C15H24N2O17P2 + betanidin: C18H14N2O8 ⇌ H+: H + gomphrenin I: C24H24N2O13 + UDP: C9H11N2O12P2  (CCO-CYTOSOL)

6. UDP-glucose:2,3-dihydro-5,6-dihydroxyindole-2-carboxylate5-O-beta-D-glucosyltransferase
   UDP-D-glucose: C15H24N2O17P2 + leucodopachrome: C9H8NO4 ⇌ H+: H + cyclo-dopa 5-O-glucoside: C15H18NO9 + UDP: C9H11N2O12P2  (CCO-CYTOSOL)

Subsystem: betacyanin biosynthesis